Pathway: RNA polymerase - Campylobacter coli RM5611
KEGG pathway ccoi03020
Organism: Campylobacter coli RM5611 (Prokaryotes > Bacteria > Campylobacterota > Campylobacter)
Genes are placed on KEGG's reference pathway by orthology. The organism may not use every step.
Class: Genetic Information Processing > Transcription

Genes:
YSU_06460: DNA-directed RNA polymerase subunit beta [K03043; EC 2.7.7.6]
YSU_06455: DNA-directed RNA polymerase subunit beta' [K03046; EC 2.7.7.6]
YSU_00875: DNA-directed RNA polymerase subunit alpha [K03040; EC 2.7.7.6]
YSU_06010: DNA-directed RNA polymerase subunit omega [K03060; EC 2.7.7.6]
